Pathway: Nucleotide metabolism - Brachybacterium sp. GU-2
KEGG pathway brac01232
Organism: Brachybacterium sp. GU-2 (Prokaryotes > Bacteria > Actinomycetota > Brachybacterium)
Projected from a reference pathway through KEGG orthologs, so not all of it need apply to this organism.
Class: Pathway map

## Deoxyribonucleotide biosynthesis, ADP/GDP/CDP/UDP => dATP/dGTP/dCTP/dUTP (module M00053, complete in this genome)
1. ADP => dADP. dADP + Thioredoxin disulfide + H2O <=> Thioredoxin + ADP (R02017, EC 1.17.4.1). Catalysed by ribonucleoside-diphosphate reductase alpha chain: nrdE (RBL05_11665); ribonucleoside-diphosphate reductase beta chain: nrdF (RBL05_11600).
2. dADP <=> dATP. ATP + dADP <=> ADP + dATP (R01137, EC 2.7.4.6). Catalysed by nucleoside-diphosphate kinase: ndk (RBL05_02395).
3. New starting compound: GDP => dGDP. dGDP + Thioredoxin disulfide + H2O <=> GDP + Thioredoxin (R02019, EC 1.17.4.1). Catalysed by ribonucleoside-diphosphate reductase alpha chain: nrdE; ribonucleoside-diphosphate reductase beta chain: nrdF.
4. dGDP <=> dGTP. ATP + dGDP <=> ADP + dGTP (R01857, EC 2.7.4.6). Catalysed by nucleoside-diphosphate kinase: ndk.
5. New starting compound: CDP => dCDP. dCDP + Thioredoxin disulfide + H2O <=> Thioredoxin + CDP (R02024, EC 1.17.4.1). Catalysed by ribonucleoside-diphosphate reductase alpha chain: nrdE; ribonucleoside-diphosphate reductase beta chain: nrdF.
6. dCDP <=> dCTP. ATP + dCDP <=> ADP + dCTP (R02326, EC 2.7.4.6). Catalysed by nucleoside-diphosphate kinase: ndk.
7. New starting compound: UDP <=> dUDP. dUDP + Thioredoxin disulfide + H2O <=> Thioredoxin + UDP (R02018, EC 1.17.4.1). Catalysed by ribonucleoside-diphosphate reductase alpha chain: nrdE; ribonucleoside-diphosphate reductase beta chain: nrdF.
8. dUDP <=> dUTP. ATP + dUDP <=> ADP + dUTP (R02331, EC 2.7.4.6). Catalysed by nucleoside-diphosphate kinase: ndk.

## Guanine ribonucleotide biosynthesis, IMP => GDP,GTP (module M00050, complete in this genome)
1. IMP => Xanthosine 5'-phosphate. IMP + NAD+ + H2O <=> Xanthosine 5'-phosphate + NADH + H+ (R01130, EC 1.1.1.205). Catalysed by IMP dehydrogenase: guaB (RBL05_01795), RBL05_01810.
2. Xanthosine 5'-phosphate => GMP. ATP + Xanthosine 5'-phosphate + Ammonia <=> AMP + Diphosphate + GMP (R01230, EC 6.3.5.2). Catalysed by GMP synthase (glutamine-hydrolysing): guaA (RBL05_01845). Alternatively: ATP + Xanthosine 5'-phosphate + L-Glutamine + H2O <=> AMP + Diphosphate + GMP + L-Glutamate (R01231, EC 6.3.5.2). Catalysed by GMP synthase (glutamine-hydrolysing): guaA.
3. GMP <=> GDP. ATP + GMP <=> ADP + GDP (R00332, EC 2.7.4.8). Catalysed by guanylate kinase: gmk (RBL05_05640).
4. GDP <=> GTP. ATP + GDP <=> ADP + GTP (R00330, EC 2.7.4.6). Catalysed by nucleoside-diphosphate kinase: ndk.

## Pyrimidine ribonucleotide biosynthesis, UMP => UDP/UTP,CDP/CTP (module M00052, complete in this genome)
1. UMP <=> UDP. ATP + UMP <=> ADP + UDP (R00158, EC 2.7.4.22). Catalysed by uridylate kinase: pyrH (RBL05_02560).
2. UDP <=> UTP. ATP + UDP <=> ADP + UTP (R00156, EC 2.7.4.6). Catalysed by nucleoside-diphosphate kinase: ndk.
3. UTP => CTP. ATP + UTP + Ammonia <=> ADP + Orthophosphate + CTP (R00571, EC 6.3.4.2). Catalysed by CTP synthase: RBL05_04965. Alternatively: ATP + UTP + L-Glutamine + H2O <=> ADP + Orthophosphate + CTP + L-Glutamate (R00573, EC 6.3.4.2). Catalysed by CTP synthase: RBL05_04965.
4. CTP <=> CDP. ATP + CDP <=> ADP + CTP (R00570, EC 2.7.4.6). Catalysed by nucleoside-diphosphate kinase: ndk.

## Adenine ribonucleotide degradation, AMP => Urate (module M00958, complete in this genome)
1. AMP => IMP. Reaction R00181. No gene is listed for this step.
2. IMP => Inosine. IMP + H2O <=> Inosine + Orthophosphate (R01126, EC 3.1.3.5). Catalysed by 5'-nucleotidase: RBL05_05755.
3. From the substrate of step 1: AMP => Adenosine. AMP + H2O <=> Adenosine + Orthophosphate (R00183, EC 3.1.3.5). Catalysed by 5'-nucleotidase: RBL05_05755.
4. Adenosine => Inosine. Adenosine + H2O <=> Inosine + Ammonia (R01560, EC 3.5.4.4). Catalysed by adenosine deaminase: RBL05_10730.
5. Inosine <=> Hypoxanthine. Inosine + Orthophosphate <=> Hypoxanthine + alpha-D-Ribose 1-phosphate (R01863, EC 2.4.2.1). Catalysed by purine-nucleoside phosphorylase: RBL05_09310.
6. Hypoxanthine => Xanthine. Hypoxanthine + NAD+ + H2O <=> Xanthine + NADH + H+ (R01768, EC 1.17.1.4). Catalysed by xanthine dehydrogenase YagR molybdenum-binding subunit: RBL05_16230; xanthine dehydrogenase YagS FAD-binding subunit: RBL05_16225; xanthine dehydrogenase YagT iron-sulfur-binding subunit: RBL05_16220.
7. Xanthine => Urate. Xanthine + NAD+ + H2O <=> Urate + NADH + H+ (R02103, EC 1.17.1.4). Catalysed by xanthine dehydrogenase YagR molybdenum-binding subunit: RBL05_16230; xanthine dehydrogenase YagS FAD-binding subunit: RBL05_16225; xanthine dehydrogenase YagT iron-sulfur-binding subunit: RBL05_16220.

## Adenine ribonucleotide biosynthesis, IMP => ADP,ATP (module M00049, complete in this genome)
1. IMP => N6-(1,2-Dicarboxyethyl)-AMP. GTP + IMP + L-Aspartate <=> GDP + Orthophosphate + N6-(1,2-Dicarboxyethyl)-AMP (R01135, EC 6.3.4.4). Catalysed by adenylosuccinate synthase: RBL05_01910.
2. N6-(1,2-Dicarboxyethyl)-AMP => AMP. N6-(1,2-Dicarboxyethyl)-AMP <=> Fumarate + AMP (R01083, EC 4.3.2.2). Catalysed by adenylosuccinate lyase: purB (RBL05_11940).
3. AMP <=> ADP. ATP + AMP <=> 2 ADP (R00127, EC 2.7.4.3). Catalysed by adenylate kinase: RBL05_10515.
4. ADP <=> ATP. ATP + NDP <=> ADP + Nucleoside triphosphate (R00331, EC 2.7.4.6). Catalysed by nucleoside-diphosphate kinase: ndk.

## Guanine ribonucleotide degradation, GMP => Urate (module M00959, complete in this genome)
1. GMP => Guanosine. GMP + H2O <=> Guanosine + Orthophosphate (R01227, EC 3.1.3.5). Catalysed by 5'-nucleotidase: RBL05_05755.
2. Guanosine <=> Guanine. Guanosine + Orthophosphate <=> Guanine + alpha-D-Ribose 1-phosphate (R02147, EC 2.4.2.1). Catalysed by purine-nucleoside phosphorylase: RBL05_09310.
3. Guanine => Xanthine. Guanine + H2O <=> Xanthine + Ammonia (R01676, EC 3.5.4.3). Catalysed by guanine deaminase: RBL05_00670.
4. Xanthine => Urate. Reaction R02103 (RBL05_16230, RBL05_16225, RBL05_16220), as in step 7 of module M00958.

## Pyrimidine deoxyribonucleotide biosynthesis, UDP => dTTP (module M00938, partly present)
1. UDP <=> dUDP. Reaction R02018 (nrdE, nrdF), as in step 7 of module M00053.
2. dUDP <=> dUTP. Reaction R02331 (ndk), as in step 8 of module M00053.
3. dUTP => dUMP. Reaction R02100. No gene is listed for this step.
4. dUMP => dTMP. dUMP + 5,10-Methylenetetrahydrofolate <=> Dihydrofolate + dTMP (R02101, EC 2.1.1.45). Catalysed by thymidylate synthase: RBL05_13455.
5. dTMP => dTDP. Reaction R02094. No gene is listed for this step.
6. dTDP <=> dTTP. ATP + dTDP <=> ADP + dTTP (R02093, EC 2.7.4.6). Catalysed by nucleoside-diphosphate kinase: ndk.

## Further reactions
* Adenine => Hypoxanthine. Adenine + H2O <=> Hypoxanthine + Ammonia (R01244, EC 3.5.4.2). Catalysed by adenine deaminase: add (RBL05_00250).
* Hypoxanthine => IMP. IMP + Diphosphate <=> Hypoxanthine + 5-Phospho-alpha-D-ribose 1-diphosphate (R01132, EC 2.4.2.8). Catalysed by hypoxanthine phosphoribosyltransferase: hpt (RBL05_03990).
* GMP => IMP. IMP + Ammonia + NADP+ <=> GMP + NADPH + H+ (R01134, EC 1.7.1.7). Catalysed by GMP reductase: RBL05_02050.
* dGTP => Deoxyguanosine. dGTP + H2O <=> Deoxyguanosine + Triphosphate (R01856, EC 3.1.5.1). Catalysed by dGTPase: RBL05_07115.
* dGMP => Deoxyguanosine. dGMP + H2O <=> Deoxyguanosine + Orthophosphate (R01968, EC 3.1.3.5). Catalysed by 5'-nucleotidase: RBL05_05755.
* Deoxyguanosine <=> Guanine. Deoxyguanosine + Orthophosphate <=> Guanine + 2-Deoxy-D-ribose 1-phosphate (R01969, EC 2.4.2.1). Catalysed by purine-nucleoside phosphorylase: RBL05_09310.
* Guanine => GMP. GMP + Diphosphate <=> Guanine + 5-Phospho-alpha-D-ribose 1-diphosphate (R01229, EC 2.4.2.8). Catalysed by hypoxanthine phosphoribosyltransferase: hpt.
* dGMP <=> dGDP. ATP + dGMP <=> ADP + dGDP (R02090, EC 2.7.4.8). Catalysed by guanylate kinase: gmk.
* Cytosine => Uracil. Cytosine + H2O <=> Uracil + Ammonia (R00974, EC 3.5.4.1). Catalysed by cytosine/creatinine deaminase: RBL05_15300.
* Uracil => UMP. UMP + Diphosphate <=> Uracil + 5-Phospho-alpha-D-ribose 1-diphosphate (R00966, EC 2.4.2.9). Catalysed by uracil phosphoribosyltransferase: upp (RBL05_16340); pyrimidine operon attenuation protein / uracil phosphoribosyltransferase: pyrR (RBL05_05600).
* UMP => Uridine. UMP + H2O <=> Uridine + Orthophosphate (R00963, EC 3.1.3.5). Catalysed by 5'-nucleotidase: RBL05_05755.
* CMP => Cytidine. CMP + H2O <=> Cytidine + Orthophosphate (R00511, EC 3.1.3.5). Catalysed by 5'-nucleotidase: RBL05_05755.
* dUMP => Deoxyuridine. dUMP + H2O <=> Deoxyuridine + Orthophosphate (R02102, EC 3.1.3.5). Catalysed by 5'-nucleotidase: RBL05_05755.
* Deoxyuridine => dUMP. ATP + Deoxyuridine <=> ADP + dUMP (R02099, EC 2.7.1.21). Catalysed by thymidine kinase: RBL05_07365.
* dCMP => Deoxycytidine. dCMP + H2O <=> Deoxycytidine + Orthophosphate (R01664, EC 3.1.3.5). Catalysed by 5'-nucleotidase: RBL05_05755.
* dCTP => dUTP. dCTP + H2O <=> dUTP + Ammonia (R02325, EC 3.5.4.13). Catalysed by dCTP deaminase: dcd (RBL05_11815).
* dTMP => Thymidine. dTMP + H2O <=> Thymidine + Orthophosphate (R01569, EC 3.1.3.5). Catalysed by 5'-nucleotidase: RBL05_05755.
* Thymidine => dTMP. ATP + Thymidine <=> ADP + dTMP (R01567, EC 2.7.1.21). Catalysed by thymidine kinase: RBL05_07365.
* Thymidine <=> Thymine. Thymidine + Orthophosphate <=> Thymine + 2-Deoxy-D-ribose 1-phosphate (R01570, EC 2.4.2.4). Catalysed by thymidine phosphorylase: RBL05_09335.
* Inosine => Hypoxanthine. Inosine + H2O <=> Hypoxanthine + D-Ribose (R01770, EC 3.2.2.1). Catalysed by purine nucleosidase: RBL05_10435.
* Adenosine => Adenine. Adenosine + H2O <=> Adenine + D-Ribose (R01245, EC 3.2.2.1). Catalysed by purine nucleosidase: RBL05_10435.
* Adenosine <=> Adenine. Adenosine + Orthophosphate <=> Adenine + alpha-D-Ribose 1-phosphate (R01561, EC 2.4.2.1). Catalysed by purine-nucleoside phosphorylase: RBL05_09310.
* Xanthine => Xanthosine 5'-phosphate. Xanthosine 5'-phosphate + Diphosphate <=> Xanthine + 5-Phospho-alpha-D-ribose 1-diphosphate (R02142, EC 2.4.2.8). Catalysed by hypoxanthine phosphoribosyltransferase: hpt.
* Xanthosine 5'-phosphate => Xanthosine. Xanthosine 5'-phosphate + H2O <=> Xanthosine + Orthophosphate (R02719, EC 3.1.3.5). Catalysed by 5'-nucleotidase: RBL05_05755.
* Xanthosine => Xanthine. Xanthosine + H2O <=> Xanthine + D-Ribose (R02143, EC 3.2.2.1). Catalysed by purine nucleosidase: RBL05_10435.
* Xanthosine <=> Xanthine. Xanthosine + Orthophosphate <=> Xanthine + alpha-D-Ribose 1-phosphate (R02297, EC 2.4.2.1). Catalysed by purine-nucleoside phosphorylase: RBL05_09310.
* Guanosine => Guanine. Guanosine + H2O <=> Guanine + D-Ribose (R01677, EC 3.2.2.1). Catalysed by purine nucleosidase: RBL05_10435.
* XTP => Xanthosine 5'-phosphate. XTP + H2O <=> Xanthosine 5'-phosphate + Diphosphate (R02720, EC 3.6.1.66). Catalysed by XTP/dITP diphosphohydrolase: rdgB (RBL05_08755).
* dIDP <=> dITP. ATP + dIDP <=> ADP + dITP (R03530, EC 2.7.4.6). Catalysed by nucleoside-diphosphate kinase: ndk.
* dITP => 2'-Deoxyinosine 5'-phosphate. dITP + H2O <=> 2'-Deoxyinosine 5'-phosphate + Diphosphate (R03531, EC 3.6.1.66). Catalysed by XTP/dITP diphosphohydrolase: rdgB.
* 2'-Deoxyinosine 5'-phosphate => Deoxyinosine. 2'-Deoxyinosine 5'-phosphate + H2O <=> Deoxyinosine + Orthophosphate (R12958, EC 3.1.3.5). Catalysed by 5'-nucleotidase: RBL05_05755.
* Deoxyinosine <=> Hypoxanthine. Deoxyinosine + Orthophosphate <=> Hypoxanthine + 2-Deoxy-D-ribose 1-phosphate (R02748, EC 2.4.2.1). Catalysed by purine-nucleoside phosphorylase: RBL05_09310.
* IDP <=> ITP. ATP + IDP <=> ADP + ITP (R00722, EC 2.7.4.6). Catalysed by nucleoside-diphosphate kinase: ndk.
* dAMP <=> dADP. ATP + dAMP <=> ADP + dADP (R01547, EC 2.7.4.3). Catalysed by adenylate kinase: RBL05_10515.
* dAMP => Deoxyadenosine. dAMP + H2O <=> Deoxyadenosine + Orthophosphate (R02088, EC 3.1.3.5). Catalysed by 5'-nucleotidase: RBL05_05755.
* Deoxyadenosine => Deoxyinosine. Deoxyadenosine + H2O <=> Deoxyinosine + Ammonia (R02556, EC 3.5.4.4). Catalysed by adenosine deaminase: RBL05_10730.
* Deoxyadenosine <=> Adenine. Deoxyadenosine + Orthophosphate <=> Adenine + 2-Deoxy-D-ribose 1-phosphate (R02557, EC 2.4.2.1). Catalysed by purine-nucleoside phosphorylase: RBL05_09310.

## Modules complete in this genome
* Adenine ribonucleotide biosynthesis, IMP => ADP,ATP (M00049)
* Guanine ribonucleotide biosynthesis, IMP => GDP,GTP (M00050)
* Pyrimidine ribonucleotide biosynthesis, UMP => UDP/UTP,CDP/CTP (M00052)
* Deoxyribonucleotide biosynthesis, ADP/GDP/CDP/UDP => dATP/dGTP/dCTP/dUTP (M00053)
* Guanine ribonucleotide degradation, GMP => Urate (M00959)
* Adenine ribonucleotide degradation, AMP => Urate (M00958)
